Pathway: Lysine biosynthesis - Microbacterium sp. BH-3-3-3
KEGG pathway mih00300
Organism: Microbacterium sp. BH-3-3-3 (Prokaryotes > Bacteria > Actinomycetota > Microbacterium)
Projected from a reference pathway through KEGG orthologs, so not all of it need apply to this organism.
Class: Metabolism > Amino acid metabolism

Lysine biosynthesis, succinyl-DAP pathway, aspartate => lysine (module M00016, complete in this genome):
(1) L-Aspartate => 4-Phospho-L-aspartate. ATP + L-Aspartate <=> ADP + 4-Phospho-L-aspartate (R00480, EC 2.7.2.4). Catalysed by aspartate kinase: BJP65_13550.
(2) 4-Phospho-L-aspartate => L-Aspartate 4-semialdehyde. L-Aspartate 4-semialdehyde + Orthophosphate + NADP+ <=> 4-Phospho-L-aspartate + NADPH + H+ (R02291, EC 1.2.1.11). Catalysed by aspartate-semialdehyde dehydrogenase: BJP65_13555.
(3) L-Aspartate 4-semialdehyde => (2S,4S)-4-Hydroxy-2,3,4,5-tetrahydrodipicolinate. L-Aspartate 4-semialdehyde + Pyruvate <=> (2S,4S)-4-Hydroxy-2,3,4,5-tetrahydrodipicolinate + H2O (R10147, EC 4.3.3.7). Catalysed by 4-hydroxy-tetrahydrodipicolinate synthase: BJP65_03520.
(4) (2S,4S)-4-Hydroxy-2,3,4,5-tetrahydrodipicolinate => 2,3,4,5-Tetrahydrodipicolinate. 2,3,4,5-Tetrahydrodipicolinate + NAD+ + H2O <=> (2S,4S)-4-Hydroxy-2,3,4,5-tetrahydrodipicolinate + NADH + H+ (R04198, EC 1.17.1.8). Catalysed by 4-hydroxy-tetrahydrodipicolinate reductase: BJP65_03575. Alternatively: 2,3,4,5-Tetrahydrodipicolinate + NADP+ + H2O <=> (2S,4S)-4-Hydroxy-2,3,4,5-tetrahydrodipicolinate + NADPH + H+ (R04199, EC 1.17.1.8). Catalysed by 4-hydroxy-tetrahydrodipicolinate reductase: BJP65_03575.
(5) 2,3,4,5-Tetrahydrodipicolinate => N-Succinyl-2-L-amino-6-oxoheptanedioate. Succinyl-CoA + 2,3,4,5-Tetrahydrodipicolinate + H2O <=> CoA + N-Succinyl-2-L-amino-6-oxoheptanedioate (R04365, EC 2.3.1.117). Catalysed by 2,3,4,5-tetrahydropyridine-2,6-dicarboxylate N-succinyltransferase: BJP65_15435.
(6) N-Succinyl-2-L-amino-6-oxoheptanedioate <=> N-Succinyl-LL-2,6-diaminoheptanedioate. N-Succinyl-LL-2,6-diaminoheptanedioate + 2-Oxoglutarate <=> N-Succinyl-2-L-amino-6-oxoheptanedioate + L-Glutamate (R04475, EC 2.6.1.17). Catalysed by acetylornithine/N-succinyldiaminopimelate aminotransferase: BJP65_03315; N-succinyldiaminopimelate aminotransferase: BJP65_15650.
(7) N-Succinyl-LL-2,6-diaminoheptanedioate => LL-2,6-Diaminoheptanedioate. N-Succinyl-LL-2,6-diaminoheptanedioate + H2O <=> Succinate + LL-2,6-Diaminoheptanedioate (R02734, EC 3.5.1.18). Catalysed by succinyl-diaminopimelate desuccinylase: BJP65_15440.
(8) LL-2,6-Diaminoheptanedioate <=> meso-2,6-Diaminoheptanedioate (R02735, EC 5.1.1.7). Catalysed by diaminopimelate epimerase: BJP65_03445.
(9) meso-2,6-Diaminoheptanedioate => L-Lysine. meso-2,6-Diaminoheptanedioate <=> L-Lysine + CO2 (R00451, EC 4.1.1.20). Catalysed by diaminopimelate decarboxylase: BJP65_04070.

Further reactions:
2-Oxoadipate <=> L-2-Aminoadipate. L-2-Aminoadipate + 2-Oxoglutarate <=> 2-Oxoadipate + L-Glutamate (R01939, EC 2.6.1.39). Catalysed by 2-aminoadipate transaminase: BJP65_07925.
meso-2,6-Diaminoheptanedioate => UDP-N-acetylmuramoyl-L-alanyl-gamma-D-glutamyl-meso-2,6-diaminopimelate. ATP + UDP-N-acetylmuramoyl-L-alanyl-D-glutamate + meso-2,6-Diaminoheptanedioate <=> ADP + Orthophosphate + UDP-N-acetylmuramoyl-L-alanyl-gamma-D-glutamyl-meso-2,6-diaminopimelate (R02788, EC 6.3.2.13). Catalysed by UDP-N-acetylmuramoyl-L-alanyl-D-glutamate--2,6-diaminopimelate ligase: BJP65_03875.
UDP-N-acetylmuramoyl-L-alanyl-gamma-D-glutamyl-meso-2,6-diaminopimelate => UDP-N-acetylmuramoyl-L-alanyl-D-glutamyl-6-carboxy-L-lysyl-D-alanyl-D-alanine. ATP + UDP-N-acetylmuramoyl-L-alanyl-gamma-D-glutamyl-meso-2,6-diaminopimelate + D-Alanyl-D-alanine <=> ADP + Orthophosphate + UDP-N-acetylmuramoyl-L-alanyl-D-glutamyl-6-carboxy-L-lysyl-D-alanyl-D-alanine (R04617, EC 6.3.2.10). Catalysed by UDP-N-acetylmuramoyl-tripeptide--D-alanyl-D-alanine ligase: BJP65_02730.
L-Homoserine <=> L-Aspartate 4-semialdehyde. L-Homoserine + NAD+ <=> L-Aspartate 4-semialdehyde + NADH + H+ (R01773, EC 1.1.1.3). Catalysed by homoserine dehydrogenase: BJP65_04065.
L-Homoserine <=> L-Aspartate 4-semialdehyde. L-Homoserine + NADP+ <=> L-Aspartate 4-semialdehyde + NADPH + H+ (R01775, EC 1.1.1.3). Catalysed by homoserine dehydrogenase: BJP65_04065.

Modules complete in this genome:
Lysine biosynthesis, succinyl-DAP pathway, aspartate => lysine (M00016)
